Aminoacyl-tRNA biosynthesis in Alistipes sp. CHKCI003 (metagenomic species pangenome msp_0543c)
Subsystem of Gut microbiome atlas model msp_0543c, a genome-scale metabolic model of Alistipes sp. CHKCI003 (metagenomic species pangenome msp_0543c). It holds 18 reactions.
The model file names no subsystems; reactions are grouped by the subsystem or pathway that their identifiers have in BiGG, VMH, KEGG or MetaCyc, so a group may be only a fragment of its pathway.

1. L-Tyrosine:tRNA(Tyr) ligase (AMP-forming) (rxn06280), EC 6.1.1.1
   ATP + H+ + L-Tyrosine + tRNA(Tyr) => PPi + AMP + L-Tyrosyl-tRNA(Tyr)  (cytosol)

2. L-Alanine:tRNA(Ala) ligase (AMP-forming) (rxn06300), EC 6.1.1.7
   ATP + L-Alanine + H+ + tRNA(Ala) => PPi + AMP + L-Alanyl-tRNA  (cytosol)

3. L-Arginine:tRNA(Arg) ligase (AMP-forming) (rxn06432), EC 6.1.1.19
   ATP + L-Arginine + H+ + tRNA(Arg) => PPi + AMP + L-Arginyl-tRNA  (cytosol)

4. L-Asparagine:tRNA(Asn) ligase (AMP-forming) (rxn06434), EC 6.1.1.22
   ATP + H+ + L-Asparagine + tRNA(Asn) => PPi + AMP + Asn-tRNA(Asn)  (cytosol)

5. L-Cysteine:tRNA(Cys) ligase (AMP-forming) (rxn06435), EC 6.1.1.16
   ATP + H+ + L-Cysteine + tRNA(Cys) => PPi + AMP + L-Cysteinyl-tRNA(Cys)  (cytosol)

6. L-Glutamine:tRNA(Gln) ligase (AMP-forming) (rxn06437), EC 6.1.1.18
   ATP + L-Glutamine + H+ + tRNA(Gln) => PPi + AMP + Gln-tRNA(Gln)  (cytosol)

7. Glycine:tRNA(Gly) ligase (AMP-forming) (rxn06438), EC 6.1.1.14
   ATP + Glycine + H+ + tRNA(Gly) => PPi + AMP + Glycyl-tRNA(Gly)  (cytosol)

8. L-Histidine:tRNA(His) ligase (AMP-forming) (rxn06439), EC 6.1.1.21
   ATP + H+ + L-Histidine + tRNA(His) => PPi + AMP + L-Histidyl-tRNA(His)  (cytosol)

9. L-Isoleucine:tRNA(Ile) ligase (AMP-forming) (rxn06440), EC 6.1.1.5
   ATP + H+ + L-Isoleucine + tRNA(Ile) => PPi + AMP + L-Isoleucyl-tRNA(Ile)  (cytosol)

10. L-Leucine:tRNA(Leu) ligase (AMP-forming) (rxn06441), EC 6.1.1.4
   ATP + H+ + L-Leucine + tRNA(Leu) => PPi + AMP + L-Leucyl-tRNA  (cytosol)

11. L-Methionine:tRNAMet ligase (AMP-forming) (rxn06443), EC 6.1.1.10
   ATP + L-Methionine + H+ + tRNA(Met) => PPi + AMP + L-Methionyl-tRNA  (cytosol)

12. L-Phenylalanine:tRNA(Ala) ligase (AMP-forming) (rxn06444), EC 6.1.1.20
   ATP + L-Phenylalanine + H+ + tRNA(Phe) => PPi + AMP + L-Phenylalanyl-tRNA(Phe)  (cytosol)

13. L-Proline:tRNA(Pro) ligase (AMP-forming) (rxn06445), EC 6.1.1.15
   ATP + H+ + L-Proline + tRNA(Pro) => PPi + AMP + L-Prolyl-tRNA(Pro)  (cytosol)

14. L-Serine:tRNA(Ser) ligase (AMP-forming) (rxn06446), EC 6.1.1.11
   ATP + L-Serine + tRNA(Ser) => PPi + AMP + L-Seryl-tRNA(Ser)  (cytosol)

15. L-Threonine:tRNA(Thr) ligase (AMP-forming) (rxn06447), EC 6.1.1.3
   ATP + L-Threonine + tRNA(Thr) => PPi + AMP + L-Threonyl-tRNA(Thr)  (cytosol)

16. L-Tryptophan -tRNA(Trp) ligase (AMP-forming) (rxn06448), EC 6.1.1.2
   ATP + L-Tryptophan + H+ + tRNA(Trp) => PPi + AMP + L-Tryptophanyl-tRNA(Trp)  (cytosol)

17. L-Valine:tRNAVal ligase (AMP-forming) (rxn06449), EC 6.1.1.9
   ATP + H+ + L-Valine + tRNA(Val) => PPi + AMP + L-Valyl-tRNA(Val)  (cytosol)

18. L-Aspartate:tRNA(Asp) ligase (AMP-forming) (rxn06936), EC 6.1.1.12, 6.1.1.23
   ATP + L-Aspartate + H+ + tRNA(Asp) => PPi + AMP + L-Aspartyl-tRNA(Asp)  (cytosol)